Lipopolysaccharide biosynthesis in [Clostridium] sp. CAG:628 (metagenomic species pangenome msp_1138)
Subsystem of Gut microbiome atlas model msp_1138, a genome-scale metabolic model of [Clostridium] sp. CAG:628 (metagenomic species pangenome msp_1138). It holds 3 reactions.
The model file names no subsystems; reactions are grouped by the subsystem or pathway that their identifiers have in BiGG, VMH, KEGG or MetaCyc, so a group may be only a fragment of its pathway.

reaction | equation | compartment | EC | gene rule | PMID
CTP:3-deoxy-D-manno-octulosonate cytidylyltransferase | CTP + KDO => PPi + CMP-KDO | cytosol | 2.7.7.38 | - | -
UDP-2,3-bis(3-hydroxytetradecanoyl)glucosamine diphosphatase | H2O + UDP-2,3-bis(3-hydroxytetradecanoyl)glucosamine => UMP + Lipid X | cytosol | 3.6.1.- | - | -
UDP-2,3-bis(3-hydroxytetradecanoyl)-beta-D-glucosamine:2,3-bis-(3- | UDP-2,3-bis(3-hydroxytetradecanoyl)glucosamine + Lipid X <=> UDP + Lipid A disaccharide | cytosol | 2.4.1.182 | - | -